Pathway: Tyrosine metabolism - Nitratidesulfovibrio vulgaris DP4
KEGG pathway dvl00350
Organism: Nitratidesulfovibrio vulgaris DP4 (Prokaryotes > Bacteria > Thermodesulfobacteriota > Nitratidesulfovibrio)
The steps and any description are KEGG's general ones. This genome's genes are matched to them by orthology.
Class: Metabolism > Amino acid metabolism

[Reactions]
- L-Tyrosine <=> 3-(4-Hydroxyphenyl)pyruvate. L-Tyrosine + 2-Oxoglutarate <=> 3-(4-Hydroxyphenyl)pyruvate + L-Glutamate (R00734, EC 2.6.1.1, 2.6.1.9). Catalysed by aspartate aminotransferase: Dvul_0165; histidinol-phosphate aminotransferase: Dvul_1964; aspartate aminotransferase: Dvul_2140.
- 3,4-Dihydroxy-L-phenylalanine => Dopamine. 3,4-Dihydroxy-L-phenylalanine <=> Dopamine + CO2 (R02080, EC 4.1.1.28). Catalysed by aromatic-L-amino-acid/L-tryptophan decarboxylase: Dvul_2115.
- L-Tyrosine => Tyramine. L-Tyrosine <=> Tyramine + CO2 (R00736, EC 4.1.1.28). Catalysed by aromatic-L-amino-acid/L-tryptophan decarboxylase: Dvul_2115.
- 3,4-Dihydroxyphenylethyleneglycol <=> 3,4-Dihydroxymandelaldehyde. 3,4-Dihydroxyphenylethyleneglycol + NAD+ <=> 3,4-Dihydroxymandelaldehyde + NADH + H+ (R04880, EC 1.1.1.1). Catalysed by alcohol dehydrogenase: Dvul_0825.

[Other genes on the map]
- Dvul_0460: iron-containing alcohol dehydrogenase
- Dvul_0480: iron-containing alcohol dehydrogenase
- Dvul_0834: iron-containing alcohol dehydrogenase
